Alanine, aspartate and glutamate metabolism in Agrilactobacillus composti DSM 18527 = JCM 14202
Subsystem of Lactobacillus composti DSM 18527 = JCM 14202 (Tjmoutinho/Lactobacillus), a genome-scale metabolic model of Agrilactobacillus composti DSM 18527 = JCM 14202. It holds 15 reactions and 21 genes.
The model file names no subsystems; reactions are grouped by the subsystem or pathway that their identifiers have in BiGG, VMH, KEGG or MetaCyc, so a group may be only a fragment of its pathway.

1. Succinate-semialdehyde:NADP+ oxidoreductase (rxn00509_c), EC 1.2.1.16, 1.2.1.79
   H2O + NADP + 4-Oxobutanoate => NADPH + Succinate + 2 H+  (cytosol)
   Genes: 1423734_._3_._peg_._1236 or 1423734_._3_._peg_._3100

2. N-Acetyl-L-aspartate amidohydrolase (rxn00345_c), EC 3.5.1.15
   H2O + N-Acetyl-L-aspartate <=> Acetate + L-Aspartate  (cytosol)
   Genes: 1423734_._3_._peg_._493

3. L-Aspartic acid:oxygen oxidoreductase (deaminating) (rxn00262_c), EC 1.4.3.16, 1.4.3.2
   H2O + O2 + L-Aspartate => NH3 + H2O2 + Oxaloacetate  (cytosol)
   Genes: 1423734_._3_._peg_._1717

4. L-Aspartate:2-oxoglutarate aminotransferase (rxn00260_c), EC 2.6.1.1
   2-Oxoglutarate + L-Aspartate <=> L-Glutamate + Oxaloacetate  (cytosol)
   Genes: 1423734_._3_._peg_._1968 or 1423734_._3_._peg_._2391 or 1423734_._3_._peg_._2816 or 1423734_._3_._peg_._3364 or 1423734_._3_._peg_._519

5. L-Glutamate:ammonia ligase (ADP-forming) (rxn00187_c), EC 6.3.1.2
   ATP + NH3 + L-Glutamate => ADP + Phosphate + L-Glutamine + H+  (cytosol)
   Genes: 1423734_._3_._peg_._273 or 1423734_._3_._peg_._864

6. L-Glutamate:NADP+ oxidoreductase (transaminating) (rxn00085_c), EC 1.4.1.13
   NADP + 2 L-Glutamate <=> NADPH + 2-Oxoglutarate + L-Glutamine + H+  (cytosol)
   Genes: 1423734_._3_._peg_._2533 and 1423734_._3_._peg_._2534

7. L-Glutamate:NADP+ oxidoreductase (deaminating) (rxn00184_c), EC 1.4.1.3, 1.4.1.4
   H2O + NADP + L-Glutamate <=> NADPH + NH3 + 2-Oxoglutarate + H+  (cytosol)
   Genes: 1423734_._3_._peg_._2739

8. L-Citrulline:L-aspartate ligase (AMP-forming) (rxn01434_c), EC 6.3.4.5
   ATP + L-Aspartate + Citrulline <=> PPi + AMP + 2 H+ + L-Argininosuccinate  (cytosol)
   Genes: 1423734_._3_._peg_._3227

9. 2-(Nomega-L-arginino)succinate arginine-lyase (fumarate-forming) (rxn00802_c), EC 4.3.2.1
   L-Argininosuccinate <=> L-Arginine + Fumarate  (cytosol)
   Genes: 1423734_._3_._peg_._3226

10. L-Aspartate ammonia-lyase (rxn00347_c), EC 3.5.1.38, 4.3.1.1
   L-Aspartate <=> NH3 + Fumarate  (cytosol)
   Genes: 1423734_._3_._peg_._1750

11. L-Alanine:glyoxylate aminotransferase (rxn00272_c), EC 2.6.1.44
   L-Alanine + Glyoxalate <=> Pyruvate + Glycine  (cytosol)
   Genes: 1423734_._3_._peg_._3413 and 1423734_._3_._peg_._3413

12. L-Alanine:NAD+ oxidoreductase (deaminating) (rxn00278_c), EC 1.4.1.1
   H2O + NAD + L-Alanine <=> NADH + NH3 + Pyruvate + H+  (cytosol)
   Genes: 1423734_._3_._peg_._1694

13. Succinate-semialdehyde:NAD+ oxidoreductase (rxn00508_c), EC 1.2.1.16, 1.2.1.24
   H2O + NAD + 4-Oxobutanoate => NADH + Succinate + 2 H+  (cytosol)
   Genes: 1423734_._3_._peg_._1236 or 1423734_._3_._peg_._3100

14. Carbon-dioxide:ammonia ligase (ADP-forming,carbamate-phosphorylating) (rxn00113_c), EC 6.3.4.16, 6.3.4.16-
   H2O + 2 ATP + CO2 + NH3 <=> 2 ADP + Phosphate + 3 H+ + Carbamoylphosphate  (cytosol)
   Genes: 1423734_._3_._peg_._608

15. L-Asparagine amidohydrolase (rxn00342_c), EC 3.5.1.1, 3.5.1.38
   H2O + L-Asparagine => NH3 + L-Aspartate  (cytosol)
   Genes: 1423734_._3_._peg_._368

Genes: 1423734_._3_._peg_._1236, 1423734_._3_._peg_._3100, 1423734_._3_._peg_._1717, 1423734_._3_._peg_._3226, 1423734_._3_._peg_._493, 1423734_._3_._peg_._3413, 1423734_._3_._peg_._273, 1423734_._3_._peg_._864, 1423734_._3_._peg_._608, 1423734_._3_._peg_._2739, 1423734_._3_._peg_._1694, 1423734_._3_._peg_._1968, 1423734_._3_._peg_._2391, 1423734_._3_._peg_._2816, 1423734_._3_._peg_._3364, 1423734_._3_._peg_._519, 1423734_._3_._peg_._3227, 1423734_._3_._peg_._2533, 1423734_._3_._peg_._2534, 1423734_._3_._peg_._368, 1423734_._3_._peg_._1750